Glycerolipid metabolism in Lentilactobacillus parabuchneri
Subsystem of Lactobacillus parabuchneri strain FAM21731 (Tjmoutinho/Lactobacillus), a genome-scale metabolic model of Lentilactobacillus parabuchneri. It holds 4 reactions and 9 genes.
The model file names no subsystems; reactions are grouped by the subsystem or pathway that their identifiers have in BiGG, VMH, KEGG or MetaCyc, so a group may be only a fragment of its pathway.

1. glycerol:NAD+ 2-oxidoreductase, EC 1.1.1.6
   NAD + Glycerol <=> NADH + H+ + Glycerone  (cytosol)
   Genes: 152331_._16_._peg_._1564 or 152331_._16_._peg_._1564

2. ATP:glycerol 3-phosphotransferase, EC 2.7.1.30
   ATP + Glycerol <=> ADP + H+ + Glycerol-3-phosphate  (cytosol)
   Genes: 152331_._16_._peg_._2319 or 152331_._16_._peg_._400

3. Glycerol:NAD+ oxidoreductase, EC 1.1.1.-, 1.1.1.1, 1.1.1.21
   NAD + Glycerol <=> NADH + H+ + D-Glyceraldehyde  (cytosol)
   Genes: 152331_._16_._peg_._1200 or 152331_._16_._peg_._1580 or 152331_._16_._peg_._1981 or 152331_._16_._peg_._2193 or 152331_._16_._peg_._82

4. propane-1,3-diol:NAD+ 1-oxidoreductase, EC 1.1.1.202
   NAD + 1,3-Propanediol <=> NADH + H+ + 3-Hydroxypropanal  (cytosol)
   Genes: 152331_._16_._peg_._244 or 152331_._16_._peg_._244

Genes: 152331_._16_._peg_._1564, 152331_._16_._peg_._2319, 152331_._16_._peg_._400, 152331_._16_._peg_._1200, 152331_._16_._peg_._1580, 152331_._16_._peg_._1981, 152331_._16_._peg_._2193, 152331_._16_._peg_._82, 152331_._16_._peg_._244